KBase model GCF_001187595.1: Glycerophospholipid metabolism
Organism: Anoxybacillus gonensis
105 reactions and 13 genes.
The model file names no subsystems; reactions are grouped by the subsystem or pathway that their identifiers have in BiGG, VMH, KEGG or MetaCyc, so a group may be only a fragment of its pathway.

1. Lysophospholipase L1 (2-acylglycerophosphoethanolamine, n-C16:1) (periplasm), EC 3.1.1.5
   H2O + 1-Acyl-sn-glycero-3-phosphoethanolamine hexadec-9-enoyl ⇌ H+ + Glycerophosphoethanolamine + hexadecenoate  (cytosol)
   Genes: AFK25_RS12055

2. Lysophospholipase L2 (2-acylglycerophosphoethanolamine, n-C12:0), EC 3.1.1.5
   H2O + 2-Acyl-sn-glycero-3-phosphoethanolamine dodecanoyl ⇌ H+ + Glycerophosphoethanolamine + ddca  (cytosol)
   Genes: AFK25_RS12055

3. Lysophospholipase L1 (2-acylglycerophosphoethanolamine, n-C18:1) (periplasm), EC 3.1.1.5
   H2O + L-2-Lysophosphatidylethanolamine ⇌ H+ + Glycerophosphoethanolamine + octadecenoate  (cytosol)
   Genes: AFK25_RS12055

4. Lysophospholipase L2 (2-acylglycerophosphoethanolamine, n-C16:0), EC 3.1.1.5
   H2O + 2-Acyl-sn-glycero-3-phosphoethanolamine (n-C16:0) ⇌ H+ + Palmitate + Glycerophosphoethanolamine  (cytosol)
   Genes: AFK25_RS12055

5. Lysophospholipase L1 (2-acylglycerophosphotidate, n-C16:0) (periplasm), EC 3.1.1.5
   H2O + 1-hexadecanoyl-sn-glycerol 3-phosphate ⇌ 2 H+ + Glycerol-3-phosphate + Palmitate  (cytosol)
   Genes: AFK25_RS12055

6. Lysophospholipase L2 (2-acylglycerophosphotidate, n-C12:0), EC 3.1.1.5
   H2O + 2-dodecanoyl-sn-glycerol 3-phosphate ⇌ 2 H+ + Glycerol-3-phosphate + ddca  (cytosol)
   Genes: AFK25_RS12055

7. Lysophospholipase L1 (2-acylglycerophosphotidate, n-C12:0) (periplasm), EC 3.1.1.5
   H2O + 1-dodecanoyl-sn-glycerol 3-phosphate ⇌ H+ + Glycerol-3-phosphate + ddca  (cytosol)
   Genes: AFK25_RS12055

8. Lysophospholipase L2 (2-acylglycerophosphotidate, n-C18:1), EC 3.1.1.5
   H2O + 2-octadec-11-enoyl-sn-glycerol 3-phosphate ⇌ 2 H+ + Glycerol-3-phosphate + octadecenoate  (cytosol)
   Genes: AFK25_RS12055

9. Lysophospholipase L1 (2-acylglycerophosphotidate, n-C18:1) (periplasm), EC 3.1.1.5
   H2O + 1-octadec-11-enoyl-sn-glycerol 3-phosphate ⇌ 2 H+ + Glycerol-3-phosphate + octadecenoate  (cytosol)
   Genes: AFK25_RS12055

10. sn-Glycerol-3-phosphate:NADP+ 2-oxidoreductase, EC 1.1.1.94
   NADP + Glycerol-3-phosphate ⇌ NADPH + H+ + Glycerone-phosphate  (cytosol)
   Genes: AFK25_RS08960
   KEGG R00844

11. sn-Glycerol-3-phosphate:NAD+ 2-oxidoreductase, EC 1.1.1.8, 1.1.1.94
   NAD + Glycerol-3-phosphate ⇌ NADH + H+ + Glycerone-phosphate  (cytosol)
   Genes: AFK25_RS08960
   KEGG R00842

12. sn-Glycerol-3-phosphate:(acceptor) 2-oxidoreductase, EC 1.1.5.3, 1.1.99.5
   FAD + H+ + Glycerol-3-phosphate ⇌ Glycerone-phosphate + FADH2  (cytosol)
   Genes: AFK25_RS08655
   KEGG R00848

13. glycerol-3-phosphate acyltransferase (C18:0), EC 2.3.1.15
   H+ + Glycerol-3-phosphate + Octadecanoyl-ACP → ACP + 1-octadecanoyl-sn-glycerol 3-phosphate  (cytosol)
   Genes: AFK25_RS05485 and AFK25_RS07185

14. Lysophospholipase L1 (2-acylglycerophosphotidate, n-C18:0) (periplasm), EC 3.1.1.5
   H2O + 1-octadecanoyl-sn-glycerol 3-phosphate ⇌ H+ + Glycerol-3-phosphate + ocdca  (cytosol)
   Genes: AFK25_RS12055

15. Phosphatidylglycerol synthase (n-C16:0), EC 2.7.8.5
   Glycerol-3-phosphate + CDP-1,2-dihexadecanoylglycerol ⇌ CMP + Phosphatidylglycerophosphate dihexadecanoyl  (cytosol)
   Genes: AFK25_RS06700

16. phosphatidylglycerol phosphate phosphatase (n-C16:0), EC 3.1.3.27
   H2O + Phosphatidylglycerophosphate dihexadecanoyl → Phosphate + H+ + Phosphatidylglycerol dihexadecanoyl  (cytosol)
   Genes: AFK25_RS12065

17. Phosphatidylglycerol synthase (n-C18:1), EC 2.7.8.5
   Glycerol-3-phosphate + CDP-1,2-dioctadec-11-enoylglycerol ⇌ CMP + Phosphatidylglycerophosphate dioctadec-11-enoyl  (cytosol)
   Genes: AFK25_RS06700

18. phosphatidylglycerol phosphate phosphatase (n-C18:1), EC 3.1.3.27
   H2O + Phosphatidylglycerophosphate dioctadec-11-enoyl → Phosphate + H+ + Phosphatidylglycerol dioctadec-11-enoyl  (cytosol)
   Genes: AFK25_RS12065

19. Lysophospholipase L2 (2-acylglycerophosphotidate, n-C18:0), EC 3.1.1.5
   H2O + 2-octadecanoyl-sn-glycerol 3-phosphate ⇌ 2 H+ + Glycerol-3-phosphate + ocdca  (cytosol)
   Genes: AFK25_RS12055

20. Lysophospholipase L2 (2-acylglycerophosphotidate, n-C16:1), EC 3.1.1.5
   H2O + 2-hexadec-9-enoyl-sn-glycerol 3-phosphate ⇌ 2 H+ + Glycerol-3-phosphate + hexadecenoate  (cytosol)
   Genes: AFK25_RS12055

21. glycerol-3-phosphate acyltransferase (C12:0), EC 2.3.1.15
   Glycerol-3-phosphate + Dodecanoyl-ACP → ACP + 1-dodecanoyl-sn-glycerol 3-phosphate  (cytosol)
   Genes: AFK25_RS05485 and AFK25_RS07185

22. 1-tetradecanoyl-sn-glycerol 3-phosphate O-acyltransferase (n-C12:0), EC 2.3.1.51
   H+ + Dodecanoyl-ACP + 1-dodecanoyl-sn-glycerol 3-phosphate → ACP + 1,2-didodecanoyl-sn-glycerol 3-phosphate  (cytosol)
   Genes: AFK25_RS08995

23. CDP-diacylglycerol synthetase (n-C12:0), EC 2.7.7.41
   CTP + 1,2-didodecanoyl-sn-glycerol 3-phosphate ⇌ PPi + H+ + CDP-1,2-didodecanoylglycerol  (cytosol)
   Genes: AFK25_RS05825

24. Phosphatidylserine syntase (n-C12:0), EC 2.7.8.8
   L-Serine + CDP-1,2-didodecanoylglycerol → CMP + 2 H+ + phosphatidylserine didodecanoyl  (cytosol)
   Genes: AFK25_RS10490

25. Phosphatidylserine decarboxylase (n-C12:0), EC 4.1.1.65
   2 H+ + phosphatidylserine didodecanoyl ⇌ CO2 + phosphatidylethanolamine didodecanoyl  (cytosol)
   Genes: AFK25_RS10485

26. Phosphatidylglycerol synthase (n-C12:0), EC 2.7.8.5
   Glycerol-3-phosphate + CDP-1,2-didodecanoylglycerol ⇌ CMP + Phosphatidylglycerophosphate didodecanoyl  (cytosol)
   Genes: AFK25_RS06700

27. phosphatidylglycerol phosphate phosphatase (n-C14:0), EC 3.1.3.27
   H2O + Phosphatidylglycerophosphate didodecanoyl → Phosphate + H+ + Phosphatidylglycerol didodecanoyl  (cytosol)
   Genes: AFK25_RS12065

28. diacylglycerol kinase (n-C12:0), EC 2.7.1.107
   ATP + 1,2-Diacyl-sn-glycerol didodecanoyl ⇌ ADP + 1,2-didodecanoyl-sn-glycerol 3-phosphate  (cytosol)
   Genes: AFK25_RS10290

29. Phosphatidylglycerol synthase (n-C18:0), EC 2.7.8.5
   Glycerol-3-phosphate + CDP-1,2-dioctadecanoylglycerol ⇌ CMP + Phosphatidylglycerophosphate dioctadecanoyl  (cytosol)
   Genes: AFK25_RS06700

30. phosphatidylglycerol phosphate phosphatase (n-C18:0), EC 3.1.3.27
   H2O + Phosphatidylglycerophosphate dioctadecanoyl → Phosphate + H+ + Phosphatidylglycerol dioctadecanoyl  (cytosol)
   Genes: AFK25_RS12065

31. Lysophospholipase L2 (2-acylglycerophosphotidate, n-C16:0), EC 3.1.1.5
   H2O + 2-hexadecanoyl-sn-glycerol 3-phosphate ⇌ 2 H+ + Glycerol-3-phosphate + Palmitate  (cytosol)
   Genes: AFK25_RS12055

32. glycerol-3-phosphate acyltransferase (C14:0), EC 2.3.1.15
   Glycerol-3-phosphate + Myristoyl-ACP → ACP + 1-tetradecanoyl-sn-glycerol 3-phosphate  (cytosol)
   Genes: AFK25_RS05485 and AFK25_RS07185

33. 1-tetradecanoyl-sn-glycerol 3-phosphate O-acyltransferase (n-C14:0), EC 2.3.1.51
   H+ + Myristoyl-ACP + 1-tetradecanoyl-sn-glycerol 3-phosphate → ACP + 1,2-ditetradecanoyl-sn-glycerol 3-phosphate  (cytosol)
   Genes: AFK25_RS08995

34. CDP-diacylglycerol synthetase (n-C14:0), EC 2.7.7.41
   CTP + 1,2-ditetradecanoyl-sn-glycerol 3-phosphate ⇌ PPi + H+ + CDP-1,2-ditetradecanoylglycerol  (cytosol)
   Genes: AFK25_RS05825

35. Phosphatidylserine syntase (n-C14:0), EC 2.7.8.8
   L-Serine + CDP-1,2-ditetradecanoylglycerol → CMP + 2 H+ + phosphatidylserine ditetradecanoyl  (cytosol)
   Genes: AFK25_RS10490

36. Phosphatidylserine decarboxylase (n-C14:0), EC 4.1.1.65
   2 H+ + phosphatidylserine ditetradecanoyl ⇌ CO2 + phosphatidylethanolamine ditetradecanoyl  (cytosol)
   Genes: AFK25_RS10485

37. Phosphatidylglycerol synthase (n-C14:0), EC 2.7.8.5
   Glycerol-3-phosphate + CDP-1,2-ditetradecanoylglycerol ⇌ CMP + Phosphatidylglycerophosphate ditetradecanoyl  (cytosol)
   Genes: AFK25_RS06700

38. phosphatidylglycerol phosphate phosphatase (n-C14:0), EC 3.1.3.27
   H2O + Phosphatidylglycerophosphate ditetradecanoyl → Phosphate + H+ + Phosphatidylglycerol ditetradecanoyl  (cytosol)
   Genes: AFK25_RS12065

39. diacylglycerol kinase (n-C14:0), EC 2.7.1.107
   ATP + 1,2-Diacyl-sn-glycerol ditetradecanoyl ⇌ ADP + 1,2-ditetradecanoyl-sn-glycerol 3-phosphate  (cytosol)
   Genes: AFK25_RS10290

40. Lysophospholipase L1 (2-acylglycerophosphotidate, n-C14:0) (periplasm), EC 3.1.1.5
   H2O + 1-tetradecanoyl-sn-glycerol 3-phosphate ⇌ H+ + Glycerol-3-phosphate + Myristic acid  (cytosol)
   Genes: AFK25_RS12055

41. glycerol-3-phosphate acyltransferase (C18:1), EC 2.3.1.15
   2 H+ + Glycerol-3-phosphate + Octadecenoyl-ACP → ACP + 1-octadec-11-enoyl-sn-glycerol 3-phosphate  (cytosol)
   Genes: AFK25_RS05485 and AFK25_RS07185

42. 1-octadec-7-enoyl-sn-glycerol 3-phosphate O-acyltransferase (n-C18:1), EC 2.3.1.51
   H+ + Octadecenoyl-ACP + 1-octadec-11-enoyl-sn-glycerol 3-phosphate → ACP + 1,2-dioctadec-11-enoyl-sn-glycerol 3-phosphate  (cytosol)
   Genes: AFK25_RS08995

43. diacylglycerol kinase (n-C18:1), EC 2.7.1.107
   ATP + 1,2-Diacyl-sn-glycerol dioctadec-11-enoyl ⇌ ADP + 1,2-dioctadec-11-enoyl-sn-glycerol 3-phosphate  (cytosol)
   Genes: AFK25_RS10290

44. CDP-diacylglycerol synthetase (n-C18:1), EC 2.7.7.41
   CTP + 1,2-dioctadec-11-enoyl-sn-glycerol 3-phosphate ⇌ PPi + H+ + CDP-1,2-dioctadec-11-enoylglycerol  (cytosol)
   Genes: AFK25_RS05825

45. Phosphatidylserine syntase (n-C18:1), EC 2.7.8.8
   L-Serine + CDP-1,2-dioctadec-11-enoylglycerol → CMP + 2 H+ + phosphatidylserine dioctadec-11-enoyl  (cytosol)
   Genes: AFK25_RS10490

46. Phosphatidylserine decarboxylase (n-C18:1), EC 4.1.1.65
   2 H+ + phosphatidylserine dioctadec-11-enoyl ⇌ CO2 + phosphatidylethanolamine dioctadec-11-enoyl  (cytosol)
   Genes: AFK25_RS10485

47. Phosphatidylglycerol synthase (n-C14:1), EC 2.7.8.5
   Glycerol-3-phosphate + CDP-1,2-ditetradec-7-enoylglycerol ⇌ CMP + Phosphatidylglycerophosphate ditetradec-7-enoyl  (cytosol)
   Genes: AFK25_RS06700

48. phosphatidylglycerol phosphate phosphatase (n-C14:1), EC 3.1.3.27
   H2O + Phosphatidylglycerophosphate ditetradec-7-enoyl → Phosphate + H+ + Phosphatidylglycerol ditetradec-7-enoyl  (cytosol)
   Genes: AFK25_RS12065

49. Lysophospholipase L2 (2-acylglycerophosphotidate, n-C14:0), EC 3.1.1.5
   H2O + 2-tetradecanoyl-sn-glycerol 3-phosphate ⇌ 2 H+ + Glycerol-3-phosphate + Myristic acid  (cytosol)
   Genes: AFK25_RS12055

50. glycerol-3-phosphate acyltransferase (C14:1), EC 2.3.1.15
   2 H+ + Glycerol-3-phosphate + Tetradecenoyl-ACP → ACP + 1-tetradec-7-enoyl-sn-glycerol 3-phosphate  (cytosol)
   Genes: AFK25_RS05485 and AFK25_RS07185

51. Lysophospholipase L1 (2-acylglycerophosphotidate, n-C14:1) (periplasm), EC 3.1.1.5
   H2O + 1-tetradec-7-enoyl-sn-glycerol 3-phosphate → 2 H+ + Glycerol-3-phosphate + tetradecenoate  (cytosol)
   Genes: AFK25_RS12055

52. glycerol-3-phosphate acyltransferase (C16:1), EC 2.3.1.15
   2 H+ + Glycerol-3-phosphate + Hexadecenoyl-ACP → ACP + 1-hexadec-9-enoyl-sn-glycerol 3-phosphate  (cytosol)
   Genes: AFK25_RS05485 and AFK25_RS07185

53. 1-hexadec-7-enoyl-sn-glycerol 3-phosphate O-acyltransferase (n-C16:1), EC 2.3.1.51
   H+ + Hexadecenoyl-ACP + 1-hexadec-9-enoyl-sn-glycerol 3-phosphate → ACP + 1,2-dihexadec-9-enoyl-sn-glycerol 3-phosphate  (cytosol)
   Genes: AFK25_RS08995

54. CDP-diacylglycerol synthetase (n-C16:1), EC 2.7.7.41
   CTP + 1,2-dihexadec-9-enoyl-sn-glycerol 3-phosphate ⇌ PPi + H+ + CDP-1,2-dihexadec-9-enoylglycerol  (cytosol)
   Genes: AFK25_RS05825

55. Phosphatidylserine syntase (n-C16:1), EC 2.7.8.8
   L-Serine + CDP-1,2-dihexadec-9-enoylglycerol → CMP + 2 H+ + phosphatidylserine dihexadec-9-enoyl  (cytosol)
   Genes: AFK25_RS10490

56. Phosphatidylserine decarboxylase (n-C16:1), EC 4.1.1.65
   2 H+ + phosphatidylserine dihexadec-9-enoyl ⇌ CO2 + phosphatidylethanolamine dihexadec-9enoyl  (cytosol)
   Genes: AFK25_RS10485

57. Phosphatidylglycerol synthase (n-C16:1), EC 2.7.8.5
   Glycerol-3-phosphate + CDP-1,2-dihexadec-9-enoylglycerol ⇌ CMP + Phosphatidylglycerophosphate dihexadec-9-enoyl  (cytosol)
   Genes: AFK25_RS06700

58. phosphatidylglycerol phosphate phosphatase (n-C16:1), EC 3.1.3.27
   H2O + Phosphatidylglycerophosphate dihexadec-9-enoyl → Phosphate + H+ + Phosphatidylglycerol dihexadec-9-enoyl  (cytosol)
   Genes: AFK25_RS12065

59. diacylglycerol kinase (n-C16:1), EC 2.7.1.107
   ATP + 1,2-Diacyl-sn-glycerol dihexadec-9-enoyl ⇌ ADP + 1,2-dihexadec-9-enoyl-sn-glycerol 3-phosphate  (cytosol)
   Genes: AFK25_RS10290

60. Lysophospholipase L1 (2-acylglycerophosphotidate, n-C16:1) (periplasm), EC 3.1.1.5
   H2O + 1-hexadec-9-enoyl-sn-glycerol 3-phosphate ⇌ 2 H+ + Glycerol-3-phosphate + hexadecenoate  (cytosol)
   Genes: AFK25_RS12055

61. glycerol-3-phosphate acyltransferase (C16:0), EC 2.3.1.15
   2 H+ + Glycerol-3-phosphate + Palmitoyl-ACP → ACP + 1-hexadecanoyl-sn-glycerol 3-phosphate  (cytosol)
   Genes: AFK25_RS05485 and AFK25_RS07185

62. 1-hexadecanoyl-sn-glycerol 3-phosphate O-acyltransferase (n-C16:0), EC 2.3.1.51
   H+ + Palmitoyl-ACP + 1-hexadecanoyl-sn-glycerol 3-phosphate → ACP + 1,2-dihexadecanoyl-sn-glycerol 3-phosphate  (cytosol)
   Genes: AFK25_RS08995

63. diacylglycerol kinase (n-C16:0), EC 2.7.1.107
   ATP + 1,2-Diacyl-sn-glycerol dihexadecanoyl ⇌ ADP + 1,2-dihexadecanoyl-sn-glycerol 3-phosphate  (cytosol)
   Genes: AFK25_RS10290

64. CDP-diacylglycerol synthetase (n-C16:0), EC 2.7.7.41
   CTP + 1,2-dihexadecanoyl-sn-glycerol 3-phosphate ⇌ PPi + H+ + CDP-1,2-dihexadecanoylglycerol  (cytosol)
   Genes: AFK25_RS05825

65. Phosphatidylserine syntase (n-C16:0), EC 2.7.8.8
   L-Serine + CDP-1,2-dihexadecanoylglycerol → CMP + 2 H+ + phosphatidylserine dihexadecanoyl  (cytosol)
   Genes: AFK25_RS10490

66. Phosphatidylserine decarboxylase (n-C16:0), EC 4.1.1.65
   2 H+ + phosphatidylserine dihexadecanoyl ⇌ CO2 + phosphatidylethanolamine dihexadecanoyl  (cytosol)
   Genes: AFK25_RS10485

67. CTP:sn-glycerol-3-phosphate cytidylyltransferase, EC 2.7.7.39
   CTP + Glycerol-3-phosphate → PPi + CDPglycerol  (cytosol)
   KEGG R00856

68. Lysophospholipase L1 (2-acylglycerophosphoglycerol, n-C16:1) (periplasm), EC 3.1.1.5
   H2O + 1-Acyl-sn-glycero-3-phosphoglycerol hexadec-9-enoyl ⇌ H+ + Glycerophosphoglycerol + hexadecenoate  (cytosol)
   Genes: AFK25_RS12055

69. Glycerophosphodiester phosphodiesterase (Glycerophosphoglycerol), EC 3.1.4.46
   H2O + Glycerophosphoglycerol → H+ + Glycerol-3-phosphate + Glycerol  (cytosol)
   Genes: AFK25_RS09770

70. Lysophospholipase L2 (2-acylglycerophosphoglycerol, n-C12:0), EC 3.1.1.5
   H2O + 2-Acyl-sn-glycero-3-phosphoglycerol dodecanoyl ⇌ H+ + ddca + Glycerophosphoglycerol  (cytosol)
   Genes: AFK25_RS12055

71. Lysophospholipase L1 (2-acylglycerophosphoethanolamine, n-C12:0) (periplasm), EC 3.1.1.5
   H2O + 1-Acyl-sn-glycero-3-phosphoethanolamine dodecanoyl ⇌ H+ + Glycerophosphoethanolamine + ddca  (cytosol)
   Genes: AFK25_RS12055

72. Lysophospholipase L2 (2-acylglycerophosphoethanolamine, n-C18:1), EC 3.1.1.5
   H2O + 2-Acyl-sn-glycero-3-phosphoethanolamine octadec-11-enoyl ⇌ H+ + Glycerophosphoethanolamine + octadecenoate  (cytosol)
   Genes: AFK25_RS12055

73. Lysophospholipase L2 (2-acylglycerophosphoethanolamine, n-C14:0), EC 3.1.1.5
   H2O + 2-Acyl-sn-glycero-3-phosphoethanolamine tetradecanoyl ⇌ H+ + Glycerophosphoethanolamine + Myristic acid  (cytosol)
   Genes: AFK25_RS12055

74. Lysophospholipase L2 (2-acylglycerophosphoethanolamine, n-C18:0), EC 3.1.1.5
   H2O + 2-Acyl-sn-glycero-3-phosphoethanolamine (n-C18:0) ⇌ H+ + Glycerophosphoethanolamine + ocdca  (cytosol)
   Genes: AFK25_RS12055

75. Lysophospholipase L1 (2-acylglycerophosphoethanolamine, n-C14:0) (periplasm), EC 3.1.1.5
   H2O + 1-Acyl-sn-glycero-3-phosphoethanolamine tetradecanoyl ⇌ H+ + Glycerophosphoethanolamine + Myristic acid  (cytosol)
   Genes: AFK25_RS12055

76. sn-Glycero-3-phosphoethanolamine glycerophosphohydrolase, EC 3.1.4.2, 3.1.4.46
   H2O + Glycerophosphoethanolamine → H+ + Glycerol-3-phosphate + Aminoethanol  (cytosol)
   Genes: AFK25_RS09770
   KEGG R01470

77. Lysophospholipase L1 (2-acylglycerophosphoethanolamine, n-C16:0) (periplasm), EC 3.1.1.5
   H2O + 1-Acyl-sn-glycero-3-phosphoethanolamine hexadecanoyl ⇌ H+ + Palmitate + Glycerophosphoethanolamine  (cytosol)
   Genes: AFK25_RS12055

78. Lysophospholipase L1 (2-acylglycerophosphoglycerol, n-C16:0) (periplasm), EC 3.1.1.5
   H2O + 1-Acyl-sn-glycero-3-phosphoglycerol hexadecanoyl ⇌ H+ + Palmitate + Glycerophosphoglycerol  (cytosol)
   Genes: AFK25_RS12055

79. Lysophospholipase L2 (2-acylglycerophosphoglycerol, n-C16:0), EC 3.1.1.5
   H2O + 2-Acyl-sn-glycero-3-phosphoglycerol hexadecanoyl ⇌ H+ + Palmitate + Glycerophosphoglycerol  (cytosol)
   Genes: AFK25_RS12055

80. Lysophospholipase L1 (2-acylglycerophosphoglycerol, n-C18:0) (periplasm), EC 3.1.1.5
   H2O + 1-Acyl-sn-glycero-3-phosphoglycerol octadecanoyl ⇌ H+ + ocdca + Glycerophosphoglycerol  (cytosol)
   Genes: AFK25_RS12055

81. Lysophospholipase L2 (2-acylglycerophosphoglycerol, n-C18:0), EC 3.1.1.5
   H2O + 2-Acyl-sn-glycero-3-phosphoglycerol octadecanoyl ⇌ H+ + ocdca + Glycerophosphoglycerol  (cytosol)
   Genes: AFK25_RS12055

82. Lysophospholipase L1 (2-acylglycerophosphoglycerol, n-C14:1) (periplasm), EC 3.1.1.5
   H2O + 1-Acyl-sn-glycero-3-phosphoglycerol tetradec-7-enoyl ⇌ H+ + Glycerophosphoglycerol + tetradecenoate  (cytosol)
   Genes: AFK25_RS12055

83. Lysophospholipase L2 (2-acylglycerophosphoglycerol, n-C14:0), EC 3.1.1.5
   H2O + 2-Acyl-sn-glycero-3-phosphoglycerol tetradecanoyl ⇌ H+ + Glycerophosphoglycerol + Myristic acid  (cytosol)
   Genes: AFK25_RS12055

84. Lysophospholipase L2 (2-acylglycerophosphoglycerol, n-C18:1), EC 3.1.1.5
   H2O + 2-Acyl-sn-glycero-3-phosphoglycerol octadec-11-enoyl ⇌ H+ + Glycerophosphoglycerol + octadecenoate  (cytosol)
   Genes: AFK25_RS12055

85. Lysophospholipase L1 (2-acylglycerophosphoglycerol, n-C12:0) (periplasm), EC 3.1.1.5
   H2O + 1-Acyl-sn-glycero-3-phosphoglycerol dodecanoyl ⇌ H+ + ddca + Glycerophosphoglycerol  (cytosol)
   Genes: AFK25_RS12055

86. Lysophospholipase L1 (2-acylglycerophosphoglycerol, n-C14:0) (periplasm), EC 3.1.1.5
   H2O + 1-Acyl-sn-glycero-3-phosphoglycerol tetradecanoyl ⇌ H+ + Glycerophosphoglycerol + Myristic acid  (cytosol)
   Genes: AFK25_RS12055

87. Lysophospholipase L1 (2-acylglycerophosphoglycerol, n-C18:1) (periplasm), EC 3.1.1.5
   H2O + 1-Acyl-sn-glycero-3-phosphoglycerol octadec-11-enoyl ⇌ H+ + Glycerophosphoglycerol + octadecenoate  (cytosol)
   Genes: AFK25_RS12055

88. Lysophospholipase L2 (2-acylglycerophosphoglycerol, n-C16:1), EC 3.1.1.5
   H2O + 2-Acyl-sn-glycero-3-phosphoglycerol hexadec-9-enoyl ⇌ H+ + Glycerophosphoglycerol + hexadecenoate  (cytosol)
   Genes: AFK25_RS12055

89. Lysophospholipase L2 (2-acylglycerophosphoethanolamine, n-C16:1), EC 3.1.1.5
   H2O + 2-Acyl-sn-glycero-3-phosphoethanolamine hexadec-9-enoyl ⇌ H+ + Glycerophosphoethanolamine + hexadecenoate  (cytosol)
   Genes: AFK25_RS12055

90. Lysophospholipase L1 (2-acylglycerophosphoethanolamine, n-C14:1) (periplasm), EC 3.1.1.5
   H2O + 1-Acyl-sn-glycero-3-phosphoethanolamine tetradec-7-enoyl ⇌ H+ + Glycerophosphoethanolamine + tetradecenoate  (cytosol)
   Genes: AFK25_RS12055

91. 1-tetradec-7-enoyl-sn-glycerol 3-phosphate O-acyltransferase (n-C14:1), EC 2.3.1.51
   H+ + Tetradecenoyl-ACP + 1-tetradec-7-enoyl-sn-glycerol 3-phosphate → ACP + 1,2-ditetradec-7-enoyl-sn-glycerol 3-phosphate  (cytosol)
   Genes: AFK25_RS08995

92. diacylglycerol kinase (n-C14:1), EC 2.7.1.107
   ATP + 1,2-Diacyl-sn-glycerol ditetradec-7-enoyl ⇌ ADP + 1,2-ditetradec-7-enoyl-sn-glycerol 3-phosphate  (cytosol)
   Genes: AFK25_RS10290

93. CDP-diacylglycerol synthetase (n-C14:1), EC 2.7.7.41
   CTP + 1,2-ditetradec-7-enoyl-sn-glycerol 3-phosphate ⇌ PPi + H+ + CDP-1,2-ditetradec-7-enoylglycerol  (cytosol)
   Genes: AFK25_RS05825

94. Phosphatidylserine syntase (n-C14:1), EC 2.7.8.8
   L-Serine + CDP-1,2-ditetradec-7-enoylglycerol → CMP + 2 H+ + phosphatidylserine ditetradec-7-enoyl  (cytosol)
   Genes: AFK25_RS10490

95. Phosphatidylserine decarboxylase (n-C14:1), EC 4.1.1.65
   2 H+ + phosphatidylserine ditetradec-7-enoyl ⇌ CO2 + phosphatidylethanolamine ditetradec-7-enoyl  (cytosol)
   Genes: AFK25_RS10485

96. 1-octadecanoyl-sn-glycerol 3-phosphate O-acyltransferase (n-C18:0), EC 2.3.1.51
   2 H+ + Octadecanoyl-ACP + 1-octadecanoyl-sn-glycerol 3-phosphate → ACP + 1,2-dioctadecanoyl-sn-glycerol 3-phosphate  (cytosol)
   Genes: AFK25_RS08995

97. CDP-diacylglycerol synthetase (n-C18:0), EC 2.7.7.41
   CTP + 1,2-dioctadecanoyl-sn-glycerol 3-phosphate ⇌ PPi + H+ + CDP-1,2-dioctadecanoylglycerol  (cytosol)
   Genes: AFK25_RS05825

98. Phosphatidylserine syntase (n-C18:0), EC 2.7.8.8
   L-Serine + CDP-1,2-dioctadecanoylglycerol → CMP + 2 H+ + phosphatidylserine dioctadecanoyl  (cytosol)
   Genes: AFK25_RS10490

99. Phosphatidylserine decarboxylase (n-C18:0), EC 4.1.1.65
   2 H+ + phosphatidylserine dioctadecanoyl ⇌ CO2 + phosphatidylethanolamine dioctadecanoyl  (cytosol)
   Genes: AFK25_RS10485

100. diacylglycerol kinase (n-C18:0), EC 2.7.1.107
   ATP + 1,2-Diacyl-sn-glycerol dioctadecanoyl ⇌ ADP + 1,2-dioctadecanoyl-sn-glycerol 3-phosphate  (cytosol)
   Genes: AFK25_RS10290

101. sn-Glycero-3-phosphocholine glycerophosphohydrolase, EC 3.1.4.2, 3.1.4.46
   H2O + Glycerophosphocholine → H+ + Glycerol-3-phosphate + Choline  (cytosol)
   Genes: AFK25_RS09770
   KEGG R01030

102. Lysophospholipase L2 (2-acylglycerophosphoglycerol, n-C14:1), EC 3.1.1.5
   H2O + 2-Acyl-sn-glycero-3-phosphoglycerol tetradec-7-enoyl → H+ + Glycerophosphoglycerol + tetradecenoate  (cytosol)
   Genes: AFK25_RS12055

103. Lysophospholipase L2 (2-acylglycerophosphoethanolamine, n-C14:1), EC 3.1.1.5
   H2O + 2-Acyl-sn-glycero-3-phosphoethanolamine tetradec-7-enoyl → H+ + Glycerophosphoethanolamine + tetradecenoate  (cytosol)
   Genes: AFK25_RS12055

104. Lysophospholipase L1 (2-acylglycerophosphoethanolamine, n-C18:0) (periplasm), EC 3.1.1.5
   H2O + H+ + L-2-Lysophosphatidylethanolamine → Glycerophosphoethanolamine + ocdca  (cytosol)
   Genes: AFK25_RS12055

105. Lysophospholipase L2 (2-acylglycerophosphotidate, n-C14:1), EC 3.1.1.5
   H2O + 2-tetradec-7-enoyl-sn-glycerol 3-phosphate → 2 H+ + Glycerol-3-phosphate + tetradecenoate  (cytosol)
   Genes: AFK25_RS12055